One subsystem of Lactobacillus oryzae JCM 18671 (Tjmoutinho/Lactobacillus), a genome-scale metabolic model of Secundilactobacillus oryzae JCM 18671: 4 reactions and 2 genes.
The model file names no subsystems; reactions are grouped by the subsystem or pathway that their identifiers have in BiGG, VMH, KEGG or MetaCyc, so a group may be only a fragment of its pathway.

1. L-Isoleucine:2-oxoglutarate aminotransferase, EC 2.6.1.42
   2-Oxoglutarate + L-Isoleucine ⇌ L-Glutamate + 3MOP  (cytosol)
   Genes: 1291743_._3_._peg_._1066

2. L-Valine:2-oxoglutarate aminotransferase, EC 2.6.1.42, 2.6.1.6
   2-Oxoglutarate + L-Valine ⇌ L-Glutamate + 3-Methyl-2-oxobutanoate  (cytosol)
   Genes: 1291743_._3_._peg_._1066

3. L-Leucine:2-oxoglutarate aminotransferase, EC 2.6.1.42, 2.6.1.6, 2.6.1.67
   2-Oxoglutarate + L-Leucine ⇌ L-Glutamate + 4MOP  (cytosol)
   Genes: 1291743_._3_._peg_._1066

4. acetyl-CoA:propanoyl-CoA 2-C-acetyltransferase, EC 2.3.1.16, 2.3.1.9
   Acetyl-CoA + Propionyl-CoA ⇌ CoA + 2-Methylacetoacetyl-CoA  (cytosol)
   Genes: 1291743_._3_._peg_._562

Genes: 1291743_._3_._peg_._1066, 1291743_._3_._peg_._562

Subsystem: Valine, leucine and isoleucine degradation